Nucleotide Metabolism in an organism or community that the file does not name
Subsystem of SRR9220434.asm1 (Gibbons-Lab/2021_microbiome_course_data), a genome-scale metabolic model of an organism or community that the file does not name. It holds 12 reactions and 13 genes.
The model file names no subsystems; reactions are grouped by the subsystem or pathway that their identifiers have in BiGG, VMH, KEGG or MetaCyc, so a group may be only a fragment of its pathway.

1. Adenylate kinase (Inorganic triphosphate) (ADK2), EC 2.7.4.3
   AMP + Inorganic triphosphate <=> ADP + Diphosphate  (cytosol)
   Genes: k141_5_87

2. Adenylate kinase (Inorganic triphosphate) (ADK2_1)
   AMP + Inorganic triphosphate <=> ADP + Diphosphate  (cytosol)
   Genes: k141_5_87

3. NCAIR synthetase and NCAIR mutase (AIRC4)
   5-amino-1-(5-phospho-D-ribosyl)imidazole + ATP + Bicarbonate => 5-amino-1-(5-phospho-D-ribosyl)imidazole-4-carboxylate + ADP + H+ + Phosphate  (cytosol)
   Genes: k141_21_51 and k141_21_52

4. Aspartate carbamoyltransferase (ASPCT_2)
   L-Aspartate + Carbamoyl phosphate => N-Carbamoyl-L-aspartate + H+ + Phosphate  (cytosol)
   Genes: k141_21_331

5. ATP pyridoxal 5'-phosphotransferase (ATPX5P)
   ATP + Pyridoxamine => ADP + Pyridoxamine 5'-phosphate + H+  (cytosol)
   Genes: k141_16_184

6. CTP synthase  NH3 (CTPS1), EC 6.3.4.2
   ATP + Ammonium + UTP => ADP + CTP + 2 H+ + Phosphate  (cytosol)
   Genes: k141_21_274

7. Dihydoorotic acid dehydrogenase NAD (DHORD6)
   (S)-Dihydroorotate + NAD+ => H+ + NADH + Orotate  (cytosol)
   Genes: k141_21_336

8. Deoxyribokinase (DRBK_1)
   ATP + Deoxyribose => 2-Deoxy-D-ribose 5-phosphate + ADP + H+  (cytosol)
   Genes: k141_11_30

9. Glutamyl-tRNA synthetase (GLUTRS_3)
   ATP + L-Glutamate + TRNA (Glu) => AMP + L-Glutamyl-tRNA(Glu) + Diphosphate  (cytosol)
   Genes: k141_5_258

10. 5-Methylcytosine aminohydrolase (MCSNAH), EC 3.5.4.1
   5-Methylcytosine + H2O + H+ => Ammonium + Thymine  (cytosol)
   Genes: k141_17_11 or k141_21_119

11. NAD kinase dTTP (NADKd)
   DTTP + NAD+ <=> DTDP + NADP+ + H+  (cytosol)
   Genes: k141_21_500

12. ITP cytidine 5'-phosphotransferase (UUPP)
   Cytidine + ITP => CMP + IDP + H+  (cytosol)
   Genes: k141_21_436

Genes: k141_5_87, k141_21_51, k141_21_52, k141_21_331, k141_16_184, k141_21_274, k141_21_336, k141_11_30, k141_5_258, k141_17_11, k141_21_119, k141_21_500, k141_21_436